SRR9220556.asm1 (Gibbons-Lab/2021_microbiome_course_data): Transport of unknown mechanism
Organism: an organism or community that the file does not name
4 reactions and 1 gene.
The model file names no subsystems; reactions are grouped by the subsystem or pathway that their identifiers have in BiGG, VMH, KEGG or MetaCyc, so a group may be only a fragment of its pathway.

1. Acetamide transport, extracellular (ADtr)
   Acetamide [extracellular space] -> Acetamide [cytosol]

2. Release of biotin across the basolatral membrane (BTNTe)
   Biotin [cytosol] <-> Biotin [extracellular space]

3. IBTOLt
   Isobutanol [cytosol] -> Isobutanol [extracellular space]

4. Inorganic phosphate exchange, diffusion (PIt)
   Phosphate [cytosol] -> Phosphate [extracellular space]
   Genes: k141_106_22